Transport, solvent extrusion in an organism or community that the file does not name
Subsystem of SRR9220065.asm1 (Gibbons-Lab/2021_microbiome_course_data), a genome-scale metabolic model of an organism or community that the file does not name. It holds 19 reactions and 11 genes.
The model file names no subsystems; reactions are grouped by the subsystem or pathway that their identifiers have in BiGG, VMH, KEGG or MetaCyc, so a group may be only a fragment of its pathway.

1. Ampicilin  transport out via proton antiport TtgABC system  cytoplasmexternal (APCt5)
   Ampicillin [cytosol] + H+ [periplasm] → Ampicillin [extracellular space] + H+ [cytosol]
   Genes: (k141_252_79 and k141_252_80 and k141_252_81) or (k141_361_35 and k141_361_36 and k141_476_20)

2. Ampicilin  transport out via proton antiport TtgABC system  periplasmexternal (APCt6)
   Ampicillin [periplasm] + H+ [periplasm] → Ampicillin [extracellular space] + H+ [cytosol]
   Genes: (k141_252_79 and k141_252_80 and k141_252_81) or (k141_361_35 and k141_361_36 and k141_476_20)

3. Chloramphenicol extrusion (CMt2ex)
   Chloramphenicol [cytosol] + H+ [periplasm] → Chloramphenicol [extracellular space] + H+ [cytosol]
   Genes: (k141_252_79 and k141_252_80 and k141_252_81) or (k141_361_35 and k141_361_36 and k141_476_20)

4. Chloramphenicol extrusion via ABC system (CMtexabc)
   ATP [cytosol] + Chloramphenicol [cytosol] + H2O [cytosol] → ADP [cytosol] + Chloramphenicol [extracellular space] + H+ [cytosol] + Phosphate [cytosol]
   Genes: k141_338_66

5. Formaldehyde extrusion pump (FALDep)
   Formaldehyde [cytosol] + H+ [periplasm] → Formaldehyde [extracellular space] + H+ [cytosol]
   Genes: k141_252_7 and k141_287_6

6. Formaldehyde extrusion  pp (FALDtpp2)
   Formaldehyde [cytosol] + H+ [periplasm] → Formaldehyde [periplasm] + H+ [cytosol]
   Genes: k141_598_152

7. Indole 3 acetic acid export  periplasm (IND3ACtpp)
   H+ [periplasm] + Indole 3 acetate [cytosol] → H+ [cytosol] + Indole 3 acetate [periplasm]

8. Indole transport out via proton antiport  cytosolexternal (INDOLEt5)
   H+ [periplasm] + Indole [cytosol] → H+ [cytosol] + Indole [extracellular space]
   Genes: (k141_252_79 and k141_252_80 and k141_252_81) or (k141_361_35 and k141_361_36 and k141_476_20)

9. Indole transport out via proton antiport  periplasmexternal (INDOLEt6)
   H+ [periplasm] + Indole [periplasm] → H+ [cytosol] + Indole [extracellular space]
   Genes: (k141_252_79 and k141_252_80 and k141_252_81) or (k141_361_35 and k141_361_36 and k141_476_20)

10. M xylene  transport out via proton antiport  cytosolexternal (MXYLt5)
   H+ [periplasm] + M-Xylene [cytosol] → H+ [cytosol] + M-Xylene [extracellular space]
   Genes: (k141_252_79 and k141_252_80 and k141_252_81) or (k141_361_35 and k141_361_36 and k141_476_20)

11. M xylene transport out via proton antiport  periplasmexternal (MXYLt6)
   H+ [periplasm] + M-Xylene [periplasm] → H+ [cytosol] + M-Xylene [extracellular space]
   Genes: (k141_252_79 and k141_252_80 and k141_252_81) or (k141_361_35 and k141_361_36 and k141_476_20)

12. Phenylethanol extrusiont via ABC system (PEALtabc)
   ATP [cytosol] + H2O [cytosol] + Phenylethyl alcohol [cytosol] → ADP [cytosol] + H+ [cytosol] + Phenylethyl alcohol [extracellular space] + Phosphate [cytosol]
   Genes: k141_338_66

13. P xylene  transport out via proton antiport  cytosolexternal (PXYLt5)
   H+ [periplasm] + P-methyltoluene [cytosol] → H+ [cytosol] + P-methyltoluene [extracellular space]
   Genes: (k141_252_79 and k141_252_80 and k141_252_81) or (k141_361_35 and k141_361_36 and k141_476_20)

14. P xylene transport out via proton antiport  periplasmexternal (PXYLt6)
   H+ [periplasm] + P-methyltoluene [periplasm] → H+ [cytosol] + P-methyltoluene [extracellular space]
   Genes: (k141_252_79 and k141_252_80 and k141_252_81) or (k141_361_35 and k141_361_36 and k141_476_20)

15. Toluene  transport out via proton antiport  cytosolexternal (TOLt5)
   H+ [periplasm] + Toluene [cytosol] → H+ [cytosol] + Toluene [extracellular space]
   Genes: (k141_252_79 and k141_252_80 and k141_252_81) or (k141_361_35 and k141_361_36 and k141_476_20)

16. Toluene  transport out via proton antiport  cytosolperiplasm (TOLt7)
   H+ [periplasm] + Toluene [cytosol] → H+ [cytosol] + Toluene [periplasm]
   Genes: k141_499_119

17. Toluene transport out via proton antiport  periplasmexternal (TOLt6)
   H+ [periplasm] + Toluene [periplasm] → H+ [cytosol] + Toluene [extracellular space]
   Genes: (k141_252_79 and k141_252_80 and k141_252_81) or (k141_361_35 and k141_361_36 and k141_476_20)

18. Tetracycline transport via TtgABC  system (TTRCYCt5)
   H+ [periplasm] + Tetracycline [cytosol] → H+ [cytosol] + Tetracycline [extracellular space]
   Genes: (k141_252_79 and k141_252_80 and k141_252_81) or (k141_361_35 and k141_361_36 and k141_476_20)

19. Tetracycline Efflux  MSF (TTRCYCt7pp)
   H+ [periplasm] + Tetracycline [cytosol] → H+ [cytosol] + Tetracycline [periplasm]
   Genes: k141_499_119

Genes: k141_252_79, k141_252_80, k141_252_81, k141_361_35, k141_361_36, k141_476_20, k141_338_66, k141_252_7, k141_287_6, k141_598_152, k141_499_119